1124 (emmaatlls/git_repository_emma): Fatty Acid Metabolism
Organism: an organism or community that the file does not name
9 reactions and 1 gene.
The model file names no subsystems; reactions are grouped by the subsystem or pathway that their identifiers have in BiGG, VMH, KEGG or MetaCyc, so a group may be only a fragment of its pathway.

reaction | equation | compartment | EC | gene rule | PMID
HDECH | 1-hexadecanoyl-sn-glycerol 3-phosphate + H2O <-> Glycerol 3-phosphate + 3 H+ + Hexadecenoate (n-C16:1) | cytosol | - | - | -
PLIPA1E160 | H2O + Phosphatidylethanolamine (dihexadecanoyl, n-C16:0) -> 2-Acyl-sn-glycero-3-phosphoethanolamine (n-C16:0) + H+ + Hexadecanoate (n-C16:0) | cytosol | 3.1.1.32 | - | -
Fatty acid synthase  n C180 | 3 H+ + Hexadecanoate (n-C16:0) + Malonyl CoA + 2 NADPH -> CO2 + CoA + H2O + 2 NADP+ + Octadecanoate (n-C18:0) | cytosol | 2.3.1.85 | NDLJNA_00576 | -
Fatty acid oxidation (octadecanoate) | ATP + 9 CoA + 8 FAD + 8 H2O + 8 NAD+ + Octadecanoate (n-C18:0) -> 9 Acetyl-CoA + AMP + 8 FADH2 + 8 H+ + 8 NADH + Diphosphate | cytosol | - | - | -
Fatty acid synthase  n C80   lumped reaction | Acetyl-CoA + 8 H+ + 3 Malonyl CoA + 6 NADPH -> 3 CO2 + 4 CoA + 2 H2O + 6 NADP+ + Octanoate (n-C8:0) | cytosol | 2.3.1.85 | NDLJNA_00576 | -
Fatty acid synthase  n C100 | 3 H+ + Malonyl CoA + 2 NADPH + Octanoate (n-C8:0) -> CO2 + CoA + Decanoate (n-C10:0) + H2O + 2 NADP+ | cytosol | 2.3.1.85 | NDLJNA_00576 | -
Fatty acid synthase  n C120 | Decanoate (n-C10:0) + 3 H+ + Malonyl CoA + 2 NADPH -> CO2 + CoA + Dodecanoate (n-C12:0) + H2O + 2 NADP+ | cytosol | 2.3.1.85 | NDLJNA_00576 | -
Fatty acid synthase  n C140 | Dodecanoate (n-C12:0) + 3 H+ + Malonyl CoA + 2 NADPH -> CO2 + CoA + H2O + 2 NADP+ + Tetradecanoate (n-C14:0) | cytosol | 2.3.1.85 | NDLJNA_00576 | -
Fatty acid synthase  n C160 | 3 H+ + Malonyl CoA + 2 NADPH + Tetradecanoate (n-C14:0) -> CO2 + CoA + H2O + Hexadecanoate (n-C16:0) + 2 NADP+ | cytosol | 2.3.1.85 | NDLJNA_00576 | -